Cardiolipin Biosynthesis CL(13:0/16:0/18:2(9Z,11Z)/19:0) (SMP0195039)

Organism: Homo sapiens
Category: Metabolite Pathway / Metabolic

Description
Cardiolipin (CL) is an important component of the inner mitochondrial membrane where it constitutes about 20% of the total lipid composition. It is essential for the optimal function of numerous enzymes that are involved in mitochondrial energy metabolism (Wikipedia). Cardiolipin biosynthesis occurs mainly in the mitochondria, but there also exists an alternative synthesis route for CDP-diacylglycerol that takes place in the endoplasmic reticulum. This second route may supplement this pathway. All membrane-localized enzymes are coloured dark green in the image. First, dihydroxyacetone phosphate (or glycerone phosphate) from glycolysis is used by the cytosolic enzyme glycerol-3-phosphate dehydrogenase [NAD(+)] to synthesize sn-glycerol 3-phosphate. Second, the mitochondrial outer membrane enzyme glycerol-3-phosphate acyltransferase esterifies an acyl-group to the sn-1 position of sn-glycerol 3-phosphate to form 1-acyl-sn-glycerol 3-phosphate (lysophosphatidic acid or LPA). Third, the enzyme 1-acyl-sn-glycerol-3-phosphate acyltransferase converts LPA into phosphatidic acid (PA or 1,2-diacyl-sn-glycerol 3-phosphate) by esterifying an acyl-group to the sn-2 position of the glycerol backbone. PA is then transferred to the inner mitochondrial membrane to continue cardiolipin synthesis. Fourth, magnesium-dependent phosphatidate cytidylyltransferase catalyzes the conversion of PA into CDP-diacylglycerol. Fifth, CDP-diacylglycerol--glycerol-3-phosphate 3-phosphatidyltransferase synthesizes phosphatidylglycerophosphate (PGP). Sixth, phosphatidylglycerophosphatase and protein-tyrosine phosphatase dephosphorylates PGP to form phosphatidylglycerol (PG). Last, cardiolipin synthase catalyzes the synthesis of cardiolipin by transferring a phosphatidyl group from a second CDP-diacylglycerol to PG. It requires a divalent metal cation cofactor.

References
PMID 16678169, PMID 21173190, PMID 22409430, PMID 16460752, PMID 24549054, PMID 7772607, PMID 14702039, PMID 17974005